AGORA2 Carnobacterium maltaromaticum DSM 20722: Galactose metabolism
Organism: Carnobacterium maltaromaticum DSM 20722
7 reactions and 13 genes.

1. b-galactosidase (LACZ), EC 3.2.1.23
   H2O + Lactose => D-Galactose + D-glucose  (cytosol)
   Genes: IV75_RS13105 or IV75_RS13100
   MetaNetX MNXR93705

2. Galactokinase (GALK), EC 2.7.1.6
   ATP + D-Galactose => ADP + D-galactopyranose 1-phosphate + H+  (cytosol)
   Genes: IV75_RS13160
   MetaNetX MNXR32659

3. Galactose-1-Phosphate Uridylyltransferase (GALT), EC 2.7.7.10, 2.7.7.64
   D-galactopyranose 1-phosphate + H+ + UTP <=> Diphosphate + UDP-D-galactose(2-)  (cytosol)
   Genes: IV75_RS13150
   Rhea 14212; KEGG R00502; MetaNetX MNXR100014

4. UDPglucose 4-Epimerase (UDPG4E), EC 5.1.3.2
   UDPglucose <=> UDP-D-galactose(2-)  (cytosol)
   Genes: IV75_RS05500 or IV75_RS13155 or IV75_RS07515 or IV75_RS06805 or IV75_RS14975
   KEGG R00291; MetaNetX MNXR105057

5. UDPglucose-Hexose-1-Phosphate Uridylyltransferase (UGLT), EC 2.7.7.12
   D-galactopyranose 1-phosphate + UDPglucose <=> D-Glucose 1-phosphate + UDP-D-galactose(2-)  (cytosol)
   KEGG R00955; MetaNetX MNXR105090

6. UTP-Glucose-1-Phosphate Uridylyltransferase (GALU), EC 2.7.7.9
   D-Glucose 1-phosphate + H+ + UTP <=> Diphosphate + UDPglucose  (cytosol)
   Genes: IV75_RS07215 or IV75_RS13550
   MetaNetX MNXR69105

7. Tagatose-bisphosphate aldolase (TGBPA), EC 4.1.2.40
   D-Tagatose 1,6-biphosphate <=> Dihydroxyacetone phosphate + Glyceraldehyde 3-phosphate  (cytosol)
   Genes: IV75_RS04240 or IV75_RS11170
   MetaNetX MNXR51075

Genes: IV75_RS13160, IV75_RS13150, IV75_RS07215, IV75_RS13550, IV75_RS13105, IV75_RS13100, IV75_RS04240, IV75_RS11170, IV75_RS05500, IV75_RS13155, IV75_RS07515, IV75_RS06805, IV75_RS14975